1196174.3 (emmamglass/PATHGENN): Purine metabolism
Organism: Listeria monocytogenes serotype 4b str. 02-6679
74 reactions and 87 genes.
The model file names no subsystems; reactions are grouped by the subsystem or pathway that their identifiers have in BiGG, VMH, KEGG or MetaCyc, so a group may be only a fragment of its pathway.
The model names genes by KEGG entries, such as esg:EsVE80_15250. These are probably homologs, not this organism's own genes.

- PRPP + XAN -> XMP + PPi + H+ in the cytosol. Xmp:Pyrophosphate Phosphoribosyltransferase (EC 2.4.2.22, 2.4.2.8), encoded by esg:EsVE80_15250 or lmo:lmo1885 or lmot:LMOSLCC2540_0222.
- H2O + NAD + IMP <-> NADH + H+ + XMP in the cytosol. IMP dehydrogenase (EC 1.1.1.205), encoded by kcr:Kcr_1078 or lmo:lmo2758 or lmo:lmo0132 or halp:DOS48_04445.
- H2O + XMP -> Phosphate + Xanthosine in the cytosol. Xanthosine 5'-Phosphate Phosphohydrolase (EC 3.1.3.5), encoded by lmc:Lm4b_00134 or pdh:B9T62_01610 or bck:BCO26_2186.
- ATP + NH3 + XMP -> PPi + AMP + 3 H+ + GMP in the cytosol. Gmp Synthetase (EC 6.3.4.1, 6.3.5.2), encoded by lmf:LMOf2365_1110 or lpp:lpp2859.
- H2O + GMP <-> Phosphate + Guanosine in the cytosol. 5'-AMP nucleotidase (EC 3.1.3.5), encoded by lmc:Lm4b_00134 or pdh:B9T62_01610 or bck:BCO26_2186.
- ATP + H+ + GMP <-> ADP + GDP in the cytosol. Guanylate Kinase (EC 2.7.4.8), encoded by lmt:LMRG_00974.
- H2O + ATP + L-Glutamine + XMP -> PPi + AMP + L-Glutamate + 3 H+ + GMP in the cytosol. GMP synthase (EC 6.3.5.2), encoded by lmf:LMOf2365_1110 or lpp:lpp2859.
- Guanine + PRPP -> GMP + PPi + H+ in the cytosol. Diphosphate 5-Phospho-Alpha-D-Ribosyltransferase (EC 2.4.2.22, 2.4.2.7, 2.4.2.8), encoded by esg:EsVE80_15250 or lmo:lmo1885 or lmf:LMOf2365_1543 or syf:Synpcc7942_2454 or lmot:LMOSLCC2540_0222.
- GDP + trdrd <-> dGDP + H2O + trdox in the cytosol. 2'-Deoxyguanosine 5'-diphosphate:oxidized-thioredoxin (EC 1.17.4.1), encoded by lmo:lmo2155 or naa:Nps_03390 or lmf:LMOf2365_2186.
- ATP + dGDP <-> ADP + dGTP in the cytosol. Dgdp Phosphotransferase (EC 2.7.4.6), encoded by lmf:LMOf2365_1958.
- dGTP + H2O -> dGMP + PPi + 2 H+ in the cytosol. 2'-Deoxyguanosine 5'-triphosphate diphosphohydrolase (EC 3.6.1.-, 3.6.1.19), encoded by lmh:LMHCC_1414 or ntr:B0W44_04475 or gct:GC56T3_0826.
- H2O + dGMP -> Phosphate + Deoxyguanosine in the cytosol. 2'-Deoxyguanosine 5'-monophosphate phosphohydrolase (EC 3.1.3.5), encoded by lmc:Lm4b_00134 or pdh:B9T62_01610 or bck:BCO26_2186 or pam:PANA_2639.
- H2O + dGTP <-> Deoxyguanosine + H+ + Triphosphate in the cytosol. dGTP triphosphohydrolase (EC 3.1.5.1), encoded by lmf:LMOf2365_2636.
- ATP + H+ + dGMP <-> ADP + dGDP in the cytosol. Dgmp Phosphotransferase (EC 2.7.4.12, 2.7.4.8), encoded by lmt:LMRG_00974.
- Phosphoenolpyruvate + H+ + dGDP <-> Pyruvate + dGTP in the cytosol. dATP:pyruvate O2-phosphotransferase (EC 2.7.1.40), encoded by lmf:LMOf2365_1592.
- GDP + Phosphoenolpyruvate + H+ <-> Pyruvate + GTP in the cytosol. GTP:pyruvate 2-O-phosphotransferase (EC 2.7.1.40), encoded by lmf:LMOf2365_1592.
- Phosphoenolpyruvate + H+ + dADP <-> Pyruvate + dATP in the cytosol. dATP:pyruvate 2-O-phosphotransferase (EC 2.7.1.40), encoded by lmf:LMOf2365_1592.
- ATP + dADP <-> dATP + ADP in the cytosol. Dadp Phosphotransferase (EC 2.7.4.6), encoded by lmf:LMOf2365_1958.
- ADP + trdrd <-> dADP + H2O + trdox in the cytosol. 2'-Deoxyadenosine 5'-diphosphate:oxidized-thioredoxin (EC 1.17.4.1), encoded by lmo:lmo2155 or naa:Nps_03390 or lmf:LMOf2365_2186.
- ATP + H+ + dAMP <-> ADP + dADP in the cytosol. Atp:Damp Phosphotransferase (EC 2.7.4.11, 2.7.4.3), encoded by lmf:LMOf2365_2584.
- H2O + ATP -> ADP + Phosphate + H+ in the cytosol. 3.6.4.9-RXN (EC 3.6.1.15, 3.6.1.3, 3.6.1.5), encoded by aaxa:NCTC10138_00241 or saf:SULAZ_1426 or lmf:LMOf2365_1881 or mmet:MCMEM_1083 or kzo:NCTC404_01161 or aft:BBF96_01750 or cmq:B840_02390.
- ATP -> cAMP + PPi + H+ in the cytosol. Adenylate Cyclase, Nucleus (EC 4.6.1.1), encoded by mmic:RN08_1798 or teh:GKE56_07695 or mlg:CWB41_11695 or bof:FQV39_14725 or cap:CLDAP_05270 or apm:HIMB5_00008340 or lfs:HFV01_24045 or len:LEP3755_10520 or puv:PUV_17270 or aba:Acid345_2395 or ter:Tery_3412 or arp:NIES39_E02730.
- H2O + cAMP -> AMP + H+ in the cytosol. Adenosine 3',5'-Phosphate 5'-Nucleotidohydrolase, Nucleus (EC 3.1.4.17, 3.1.4.53), encoded by halg:HUG10_17610 or nic:DSQ20_08145 or mmil:sm9_0626 or fsy:FsymDg_3445 or ccoh:SAMEA4530647_0482.
- GTP -> cGMP + PPi + H+ in the cytosol. Guanylate Cyclase, Nucleus (EC 4.6.1.1, 4.6.1.2), encoded by mmic:RN08_1798 or teh:GKE56_07695 or mlg:CWB41_11695 or bof:FQV39_14725 or cap:CLDAP_05270 or apm:HIMB5_00008340 or lfs:HFV01_24045 or len:LEP3755_10520 or puv:PUV_17270 or aba:Acid345_2395 or ter:Tery_3412 or arp:NIES39_E02730.
- XTP + H2O -> PPi + 2 H+ + XMP in the cytosol. XTP pyrophosphohydrolase (EC 3.6.1.-, 3.6.1.19, 3.6.1.66), encoded by lmh:LMHCC_1414 or ntr:B0W44_04475 or gct:GC56T3_0826.
- H2O + GTP -> PPi + 2 H+ + GMP in the cytosol. GTP diphosphohydrolase (diphosphate-forming) (EC 3.6.1.19, 3.6.1.8), encoded by lmh:LMHCC_1414 or ntr:B0W44_04475 or gct:GC56T3_0826.
- ApppA + H2O -> ADP + AMP + H+ in the cytosol. Bis(5'-Adenosyl)-Triphosphatase (EC 3.6.1.29), encoded by kdi:Krodi_0287.
- deoxyribose-1-phosphate + Guanine -> Deoxyguanosine + Phosphate in the cytosol. Deoxyguanosine:orthophosphate ribosyltransferase (EC 2.4.2.1, 2.4.2.4), encoded by lmo:lmo1856 or lmf:LMOf2365_1983.
- APS + PPi -> ATP + Sulfate in the cytosol. Sulfate Adenylyltransferase (EC 2.7.7.4), encoded by dvn:HQ394_03370 or fer:FNB15_04195 or pmob:HG718_01310 or bsym:CIT39_26695 or bsk:BCA52141_I1379 or nio:NITINOP_1277.
- ATP + APS <-> 3-phosphoadenylylsulfate + ADP + H+ in the cytosol. Adenylylsulfate Kinase (EC 2.7.1.25), encoded by dvn:HQ394_03370 or fer:FNB15_04195 or pmob:HG718_01310 or bsym:CIT39_26695 or bsk:BCA52141_I1379 or nio:NITINOP_1277.
- ATP + GTP <-> AMP + 2 H+ + Guanosine 5'-triphosphate,3'-diphosphate in the cytosol. Gtp Diphosphokinase (EC 2.7.6.5), encoded by lmo:lmo0967 or lmf:LMOf2365_1542 or lmf:LMOf2365_0818.
- Guanosine 5'-triphosphate,3'-diphosphate + H2O -> Guanosine 3',5'-bis(diphosphate) + Phosphate + H+ in the cytosol. Guanosine-5'-Triphosphate,3'-Diphosphate Pyrophosphatase (EC 3.6.1.11, 3.6.1.40), encoded by tav:G4V39_10830.
- H2O + Guanosine 3',5'-bis(diphosphate) -> PPi + GDP in the cytosol. Guanosine-3',5'-bis(diphosphate) 3'-pyrophosphohydrolase (EC 3.1.7.2), encoded by bmd:BMD_2402 or lmf:LMOf2365_1542.
- ADPribose + H2O -> AMP + 2 H+ + ribose-5-phosphate in the cytosol. Adp-Ribose Pyrophosphatase (EC 3.6.1.-, 3.6.1.13, 3.6.1.21), encoded by lmf:LMOf2365_1995 or mfla:GO485_07085.
- 5'-Phosphoribosyl-4-carboxy-5-aminoimidazole -> 5-phosphoribosyl-5-carboxyaminoimidazole + H+ in the cytosol. 5-carboxyamino-1-(5-phospho-D-ribosyl)imidazole carboxymutase (EC 5.4.99.18), encoded by lmc:Lm4b_01789.
- Urate + NADH + O2 + H+ -> 5-Hydroxyisourate + H2O + NAD in the cytosol. Urate,Nadh:Oxygen Oxidoreductase (5-Hydroxyisourate Forming) (EC 1.14.13.113), encoded by kgy:EHF36_08190.
- 5-Amino-4-imidazolecarboxyamide + PRPP -> AICAR + PPi + H+ in the cytosol. 1-(5'-Phosphoribosyl)-5-Amino-4-Imidazolecarboxamide:Pyrophosphate Phosphoribosyltransferase (EC 2.4.2.7), encoded by lmf:LMOf2365_1543 or syf:Synpcc7942_2454.
- 10-Formyltetrahydrofolate + AICAR <-> FAICAR + Tetrahydrofolate in the cytosol. 10-Formyltetrahydrofolate:5'-phosphoribosyl-5-amino-4- (EC 2.1.2.3), encoded by lmf:LMOf2365_1790.
- 10-Formyltetrahydrofolate + GAR <-> H+ + Tetrahydrofolate + N-Formyl-GAR in the cytosol. Phosphoribosylglycinamide Formyltransferase (EC 2.1.2.2), encoded by lmf:LMOf2365_1791.
- N-Formyl-GAR + H2O + ATP + L-Glutamine -> ADP + Phosphate + L-Glutamate + H+ + 5'-Phosphoribosylformylglycinamidine in the cytosol. Phosphoribosylformylglycinamidine Synthase (EC 6.3.5.3), encoded by hco:LOKO_01542 or tnr:Thena_1233.
- 5'-Phosphoribosylformylglycinamidine + ATP <-> AIR + ADP + Phosphate + H+ in the cytosol. Phosphoribosylformylglycinamidine Cyclo-Ligase (EC 6.3.3.1), encoded by lmf:LMOf2365_1792 or clt:CM240_2724 or ruk:A4V00_16220.
- ATP + H2CO3 + AIR -> 5-phosphoribosyl-5-carboxyaminoimidazole + ADP + Phosphate + 2 H+ in the cytosol. 5-Amino-1-(5-Phospho-D-Ribosyl)Imidazole:Carbon-Dioxide Ligase (Adp-Forming) (EC 6.3.4.18), encoded by lmc:Lm4b_01788.
- FAICAR -> IMP + H2O in the cytosol. IMP 1,2-hydrolase (decyclizing) (EC 2.1.2.3, 3.5.4.10), encoded by lmf:LMOf2365_1790.
- H2O + IMP <-> Phosphate + Inosine in the cytosol. 5'-AMP nucleotidase (EC 3.1.3.5, 3.1.3.99), encoded by lmc:Lm4b_00134 or pdh:B9T62_01610 or bck:BCO26_2186.
- GTP + L-Aspartate + IMP -> Phosphate + GDP + 2 H+ + Adenylosuccinate in the cytosol. ADENYLOSUCCINATE-SYNTHASE-RXN (EC 6.3.4.4), encoded by lmf:LMOf2365_0065.
- Adenylosuccinate <-> AMP + Fumarate in the cytosol. 6-N-(1,2-dicarboxyethyl)AMP AMP-lyase (EC 4.3.2.2), encoded by lmn:LM5578_1973.
- SAICAR <-> Fumarate + AICAR in the cytosol. 6-N-(1,2-Dicarboxyethyl)Amp Amp-Lyase (EC 4.3.2.2), encoded by lmn:LM5578_1973.
- ADP + 2 H+ + Carbamoylphosphate -> ATP + CO2 + NH3 in the cytosol. ATP:carbamate phosphotransferase (EC 2.7.2.2), encoded by lmf:LMOf2365_0048.
- H2O + AMP -> Phosphate + Adenosine in the cytosol. 5'-Nucleotidase (EC 3.1.3.5), encoded by lmc:Lm4b_00134 or pdh:B9T62_01610 or bck:BCO26_2186.
- Adenosine + Phosphate <-> Adenine + Ribose 1-phosphate in the cytosol. Purine Nucleoside Phosphorylase (EC 2.4.2.1), encoded by lmo:lmo1856 or lmf:LMOf2365_1983.
- Adenine + H2O + H+ <-> HYXN + NH3 in the cytosol. Adenine aminohydrolase (EC 3.5.4.2), encoded by lmf:LMOf2365_1767.
- HYXN + Ribose 1-phosphate -> Inosine + Phosphate in the cytosol. Inosine:Phosphate Alpha-D-Ribosyltransferase (EC 2.4.2.1, 2.4.2.15), encoded by lmo:lmo1856 or lmf:LMOf2365_1983.
- HYXN + deoxyribose-1-phosphate -> Deoxyinosine + Phosphate in the cytosol. Deoxyinosine:orthophosphate ribosyltransferase (EC 2.4.2.1, 2.4.2.4), encoded by lmo:lmo1856 or lmf:LMOf2365_1983.
- PRPP + HYXN -> PPi + H+ + IMP in the cytosol. Hypoxanthine Phosphoribosyltransferase (EC 2.4.2.8), encoded by lmot:LMOSLCC2540_0222.
- Adenine + deoxyribose-1-phosphate -> Deoxyadenosine + Phosphate in the cytosol. Deoxyadenosine:orthophosphate ribosyltransferase (EC 2.4.2.1), encoded by lmo:lmo1856 or lmf:LMOf2365_1983.
- ATP + Deoxyadenosine <-> ADP + H+ + dAMP in the cytosol. ATP:deoxyadenosine 5'-phosphotransferase (EC 2.7.1.76), encoded by ldl:LBU_1779.
- dAMP + H2O -> Phosphate + Deoxyadenosine in the cytosol. 2'-Deoxyadenosine 5'-monophosphate phosphohydrolase (EC 3.1.3.5), encoded by lmc:Lm4b_00134 or pdh:B9T62_01610 or bck:BCO26_2186 or pam:PANA_2639.
- PRPP + Adenine -> PPi + AMP + H+ in the cytosol. ADENPRIBOSYLTRAN-RXN (EC 2.4.2.7, 2.4.2.8), encoded by lmf:LMOf2365_1543 or syf:Synpcc7942_2454.
- XAN + Ribose 1-phosphate -> Xanthosine + Phosphate in the cytosol. Xanthosine:Orthophosphate Ribosyltransferase (EC 2.4.2.-, 2.4.2.1), encoded by lmo:lmo1856 or lmf:LMOf2365_1983.
- Guanine + Ribose 1-phosphate -> Guanosine + Phosphate in the cytosol. Purine Nucleoside Phosphorylase (EC 2.4.2.1, 2.4.2.15), encoded by lmo:lmo1856 or lmf:LMOf2365_1983.
- Allantoate + H2O + 2 H+ <-> Ureidoglycine + CO2 + NH3 in the cytosol. Allantoate deiminase (EC 3.5.3.9), encoded by lmoj:LM220_18195.
- ATP + IDP <-> ADP + ITP in the cytosol. ATP:IDP phosphotransferase (EC 2.7.4.6), encoded by lmf:LMOf2365_1958.
- ITP + H2O -> PPi + 2 H+ + IMP in the cytosol. Inosine 5'-triphosphate pyrophosphohydrolase (EC 3.6.1.-, 3.6.1.19, 3.6.1.8), encoded by lmh:LMHCC_1414 or ntr:B0W44_04475 or gct:GC56T3_0826.
- ->. ATP:ADP phosphatransferase, encoded by lmf:LMOf2365_1958. Closed in the default model.
- ATP + GDP <-> ADP + GTP in the cytosol. Gdp Phosphotransferase (EC 2.7.4.6), encoded by lmf:LMOf2365_1958.
- dIDP + ATP <-> dITP + ADP in the cytosol. Atp:Didp Phosphotransferase (EC 2.7.4.6), encoded by lmf:LMOf2365_1958.
- dITP + H2O -> dIMP + PPi + 2 H+ in the cytosol. 2'-Deoxyinosine-5'-triphosphate pyrophosphohydrolase (EC 3.6.1.-, 3.6.1.19), encoded by lmh:LMHCC_1414 or ntr:B0W44_04475 or gct:GC56T3_0826.
- H2O + L-Glutamine + PRPP -> PPi + L-Glutamate + H+ + 5-Phosphoribosylamine in the cytosol. Glutamine Ribosylpyrophosphate 5-Phosphate Amidotransferase (EC 2.4.2.14), encoded by lmn:LM5578_1968.
- 5-Phosphoribosylamine + ATP + Glycine -> GAR + ADP + Phosphate + H+ in the cytosol. Phosphoribosylglycinamide Synthetase (EC 6.3.4.13), encoded by lmf:LMOf2365_1789.
- ATP + AMP + H+ <-> 2 ADP in the cytosol. Adenylokinase (EC 2.7.4.3), encoded by lmf:LMOf2365_2584.
- ATP + L-Aspartate + 5'-Phosphoribosyl-4-carboxy-5-aminoimidazole -> ADP + Phosphate + 2 H+ + SAICAR in the cytosol. Phosphoribosylaminoimidazole-Succinocarboxamide Synthetase (EC 6.3.2.6), encoded by lmf:LMOf2365_1797.
- ATP + APS -> Sulfate + H+ + AppppA in the cytosol. APS:ATP adenylyltransferase (EC 2.7.7.53), encoded by mmal:CKJ54_13250.
- AppppA + H2O <-> 2 ADP in the cytosol. Bis(5'-Nucleosyl)-Tetraphosphatase (Symmetrical) (EC 3.6.1.41), encoded by saln:SALB1_2097.
- ATP + ADP -> Phosphate + H+ + AppppA in the cytosol. ADP:ATP adenylyltransferase (EC 2.7.7.53), encoded by mmal:CKJ54_13250.